Nucleotide Salvage Pathway in Streptococcus mutans UA159
Subsystem of EMBL GEMs Streptococcus mutans UA159, a genome-scale metabolic model of Streptococcus mutans UA159. It holds 69 reactions and 36 genes.
The model file names no subsystems; reactions are grouped by the subsystem or pathway that their identifiers have in BiGG, VMH, KEGG or MetaCyc, so a group may be only a fragment of its pathway.

- AMP + ATP ⇌ 2 ADP in the cytosol. Adenylate kinase (EC 2.7.4.3), encoded by NP_722303.1.
- ATP + H+ + H2O → ITP + Ammonium in the cytosol. ATP amine hydrolysis (spontaneous) (EC 3.5.4.18), spontaneous (no gene).
- H2O + ITP → H+ + IDP + Phosphate in the cytosol. Nucleoside-triphosphatase (ITP) (EC 3.6.1.5), encoded by NP_720803.1.
- H2O + ITP → H+ + IMP + Diphosphate in the cytosol. Nucleoside triphosphate pyrophosphorylase (itp) (EC 3.6.1.8), encoded by NP_722046.1.
- H2O + IMP → Inosine + Phosphate in the cytosol. 5'-nucleotidase (IMP) (EC 3.1.3.5), encoded by NP_720957.1.
- Inosine + Phosphate ⇌ Hypoxanthine + Alpha-D-Ribose 1-phosphate in the cytosol. Purine-nucleoside phosphorylase (Inosine) (EC 2.4.2.15), encoded by NP_721606.1 or NP_721608.1 or NP_722412.1.
- Hypoxanthine + 5-Phospho-alpha-D-ribose 1-diphosphate → IMP + Diphosphate in the cytosol. Hypoxanthine phosphoribosyltransferase (Hypoxanthine) (EC 2.4.2.8), encoded by NP_720499.1.
- Deoxyinosine + Phosphate ⇌ 2-Deoxy-D-ribose 1-phosphate + Hypoxanthine in the cytosol. Purine-nucleoside phosphorylase (Deoxyinosine) (EC 2.4.2.4), encoded by NP_721606.1 or NP_721608.1 or NP_722412.1.
- Deoxyuridine + Phosphate ⇌ 2-Deoxy-D-ribose 1-phosphate + Uracil in the cytosol. Deoxyuridine phosphorylase (EC 2.4.2.4), encoded by NP_721511.1 or NP_721608.1 or NP_722412.1.
- Deoxyadenosine + Phosphate ⇌ 2-Deoxy-D-ribose 1-phosphate + Adenine in the cytosol. Purine-nucleoside phosphorylase (Deoxyadenosine) (EC 2.4.2.1), encoded by NP_721606.1 or NP_721608.1 or NP_722412.1.
- Deoxyguanosine + Phosphate ⇌ 2-Deoxy-D-ribose 1-phosphate + Guanine in the cytosol. Purine-nucleoside phosphorylase (Deoxyguanosine) (EC 2.4.2.4), encoded by NP_721606.1 or NP_721608.1 or NP_722412.1.
- Phosphate + Thymidine ⇌ 2-Deoxy-D-ribose 1-phosphate + Thymine in the cytosol. Thymidine phosphorylase (EC 2.4.2.4), encoded by NP_721511.1.
- Guanine + 5-Phospho-alpha-D-ribose 1-diphosphate → GMP + Diphosphate in the cytosol. Guanine phosphoribosyltransferase (EC 2.4.2.8), encoded by NP_720499.1 or NP_720808.1 or NP_721819.1.
- ATP + GMP ⇌ ADP + GDP in the cytosol. Guanylate kinase (GMP:ATP) (EC 2.7.4.8), encoded by NP_720918.1.
- GMP + H2O → Guanosine + Phosphate in the cytosol. 5'-nucleotidase (GMP) (EC 3.1.3.5), encoded by NP_720957.1 or NP_721592.1.
- Guanosine + Phosphate ⇌ Guanine + Alpha-D-Ribose 1-phosphate in the cytosol. Purine-nucleoside phosphorylase (Guanosine) (EC 2.4.2.15), encoded by NP_721606.1 or NP_721608.1 or NP_722412.1.
- Adenosine + Phosphate ⇌ Adenine + Alpha-D-Ribose 1-phosphate in the cytosol. Purine-nucleoside phosphorylase (Adenosine) (EC 2.4.2.1), encoded by NP_721606.1 or NP_721608.1 or NP_722412.1.
- Adenine + 5-Phospho-alpha-D-ribose 1-diphosphate → AMP + Diphosphate in the cytosol. Adenine phosphoribosyltransferase (EC 2.4.2.8), encoded by NP_720808.1 or NP_721819.1.
- Phosphate + Xanthosine ⇌ Alpha-D-Ribose 1-phosphate + Xanthine in the cytosol. Purine-nucleoside phosphorylase (Xanthosine) (EC 2.4.2.1), encoded by NP_721606.1 or NP_721608.1.
- Phosphate + Uridine ⇌ Alpha-D-Ribose 1-phosphate + Uracil in the cytosol. Pyrimidine-nucleoside phosphorylase (uracil) (EC 2.4.2.3), encoded by NP_721511.1.
- 5-Phospho-alpha-D-ribose 1-diphosphate + Uracil → Diphosphate + UMP in the cytosol. Uracil phosphoribosyltransferase (EC 2.4.2.9), encoded by NP_721266.1 or NP_722006.1.
- H2O + UMP → Phosphate + Uridine in the cytosol. 5'-nucleotidase (UMP) (EC 3.1.3.5), encoded by NP_720957.1 or NP_721188.1 or NP_721592.1 or NP_721622.1.
- ATP + Uridine → ADP + H+ + UMP in the cytosol. Uridine kinase  ATPUridine (EC 2.7.1.48), encoded by NP_721746.1.
- ATP + UMP ⇌ ADP + UDP in the cytosol. UMP kinase (EC 2.7.4.4), encoded by NP_721122.1 or NP_721960.1.
- GTP + Uridine → GDP + H+ + UMP in the cytosol. Uridine kinase (GTP:Uridine) (EC 2.7.1.48), encoded by NP_721746.1.
- 5-Phospho-alpha-D-ribose 1-diphosphate + Xanthine → Diphosphate + Xanthosine 5'-phosphate in the cytosol. Xanthine phosphoribosyltransferase (EC 2.4.2.8), encoded by NP_720808.1.
- H2O + Xanthosine 5'-phosphate → Phosphate + Xanthosine in the cytosol. 5'-nucleotidase (XMP) (EC 3.1.3.5), encoded by NP_720957.1 or NP_721592.1.
- Cytosine + H+ + H2O → Ammonium + Uracil in the cytosol. Cytosine deaminase (EC 3.5.4.1), encoded by NP_720762.1.
- ATP + CMP ⇌ ADP + CDP in the cytosol. Cytidylate kinase (CMP) (EC 2.7.4.25), encoded by NP_721122.1.
- CDP + Reduced thioredoxin → DCDP + H2O + Oxidized thioredoxin in the cytosol. Ribonucleoside-diphosphate reductase (CDP) (EC 1.17.4.1), encoded by NP_722180.1 or (NP_721095.1 and NP_721096.1).
- ATP + DCMP ⇌ ADP + DCDP in the cytosol. Cytidylate kinase (dCMP) (EC 2.7.4.25), encoded by NP_721122.1.
- ATP + DAMP ⇌ ADP + DADP in the cytosol. Deoxyadenylate kinase (EC 2.7.4.3), encoded by NP_721308.1 or NP_722303.1.
- ATP + DGMP ⇌ ADP + DGDP in the cytosol. Deoxyguanylate kinase (dGMP:ATP) (EC 2.7.4.8), encoded by NP_720918.1.
- GTP + H+ + H2O → Ammonium + XTP in the cytosol. GTP amine hydrolysis (spontaneous), spontaneous (no gene).
- H2O + XTP → H+ + Diphosphate + Xanthosine 5'-phosphate in the cytosol. Nucleoside triphosphate pyrophosphorylase (xtp) (EC 3.6.1.66), encoded by NP_722046.1.
- ATP + H+ + Nicotinate D-ribonucleotide ⇌ Deamino-NAD+ + Diphosphate in the cytosol. Nicotinate-nucleotide adenylyltransferase (EC 2.7.7.18), encoded by NP_721224.1 or NP_722118.1.
- CMP + H2O → Cytidine + Phosphate in the cytosol. 5'-nucleotidase (CMP) (EC 3.1.3.91), encoded by NP_720957.1 or NP_721592.1.
- Cytidine + H+ + H2O → Ammonium + Uridine in the cytosol. Cytidine deaminase (EC 3.5.4.5), encoded by NP_721509.1.
- ATP + Cytidine → ADP + CMP + H+ in the cytosol. ATP:cytidine 5'-phosphotransferase (EC 2.7.1.48), encoded by NP_721746.1.
- Cytidine + GTP → CMP + GDP + H+ in the cytosol. Cytidine kinase (GTP) (EC 2.7.1.48), encoded by NP_721746.1.
- DAMP + H2O → Deoxyadenosine + Phosphate in the cytosol. 5'-nucleotidase (dAMP) (EC 3.1.3.89), encoded by NP_721592.1.
- Deoxyadenosine + H+ + H2O → Deoxyinosine + Ammonium in the cytosol. Deoxyadenosine deaminase (EC 3.5.4.4), encoded by NP_721666.1.
- AMP + H2O → Adenosine + Phosphate in the cytosol. 5'-nucleotidase (AMP) (EC 3.1.3.5), encoded by NP_720957.1 or NP_721592.1.
- Adenosine + H+ + H2O → Inosine + Ammonium in the cytosol. Adenosine deaminase (EC 3.5.4.4), encoded by NP_721666.1.
- DGMP + H2O → Deoxyguanosine + Phosphate in the cytosol. 5'-nucleotidase (dGMP) (EC 3.1.3.89), encoded by NP_721592.1.
- GTP + H2O → GDP + H+ + Phosphate in the cytosol. Nucleoside-triphosphatase (GTP) (EC 3.6.5.6), encoded by NP_720803.1.
- CTP + H2O → CDP + H+ + Phosphate in the cytosol. Nucleoside-triphosphatase (CTP) (EC 3.6.1.5), encoded by NP_720803.1.
- CTP + H2O → CMP + H+ + Diphosphate in the cytosol. Nucleoside triphosphate pyrophosphorylase (ctp) (EC 3.6.1.8), encoded by NP_720996.1.
- H+ + Phosphoenolpyruvate + UDP → Pyruvate + UTP in the cytosol. Pyruvate kinase(2) (EC 2.7.1.40), no gene assigned.
- Reduced thioredoxin + UTP → DUTP + H2O + Oxidized thioredoxin in the cytosol. Ribonucleoside triphosphate reductase  UTP (EC 1.17.4.2), encoded by NP_721386.1 or NP_722364.1.
- DUTP + H2O → DUMP + H+ + Diphosphate in the cytosol. DUTP diphosphatase (EC 3.6.1.23), encoded by NP_720778.1.
- DUMP + H2O → Deoxyuridine + Phosphate in the cytosol. 5'-nucleotidase (dUMP) (EC 3.1.3.89), encoded by NP_721188.1 or NP_721592.1 or NP_721622.1.
- ATP + Deoxyuridine → ADP + DUMP + H+ in the cytosol. Deoxyuridine kinase (ATP:Deoxyuridine) (EC 2.7.1.21), encoded by NP_721478.1.
- DUMP + 5,10-Methylenetetrahydrofolate → 7,8-Dihydrofolate + DTMP in the cytosol. Thymidylate synthase (EC 2.1.1.45), encoded by NP_721343.1.
- ATP + DTMP ⇌ ADP + DTDP in the cytosol. DTMP kinase (EC 2.7.4.9), encoded by NP_721996.1.
- ATP + DTDP ⇌ ADP + DTTP in the cytosol. Nucleoside-diphosphate kinase (ATP:dTDP) (EC 2.7.4.6), no gene assigned.
- DTMP + H2O → Phosphate + Thymidine in the cytosol. 5'-nucleotidase (dTMP) (EC 3.1.3.89), encoded by NP_721188.1 or NP_721592.1 or NP_721622.1.
- ATP + Thymidine → ADP + DTMP + H+ in the cytosol. Thymidine kinase (ATP:thymidine) (EC 2.7.1.21), encoded by NP_721478.1.
- ATP + DUMP ⇌ ADP + DUDP in the cytosol. Uridylate kinase (dUMP) (EC 2.7.4.9), encoded by NP_721122.1 or NP_721960.1 or NP_721996.1.
- GDP + H+ + Phosphoenolpyruvate → GTP + Pyruvate in the cytosol. Pyruvate kinase(3) (EC 2.7.1.40), no gene assigned.
- ADP + Reduced thioredoxin → DADP + H2O + Oxidized thioredoxin in the cytosol. Ribonucleoside-diphosphate reductase (ADP) (EC 1.17.4.1), encoded by NP_722180.1.
- GDP + Reduced thioredoxin → DGDP + H2O + Oxidized thioredoxin in the cytosol. Ribonucleoside-diphosphate reductase (GDP) (EC 1.17.4.1), encoded by NP_722180.1 or (NP_721095.1 and NP_721096.1).
- Reduced thioredoxin + UDP → DUDP + H2O + Oxidized thioredoxin in the cytosol. Ribonucleoside-diphosphate reductase (UDP) (EC 1.17.4.1), encoded by NP_722180.1.
- ATP + Reduced thioredoxin → DATP + H2O + Oxidized thioredoxin in the cytosol. Ribonucleoside triphosphate reductase  ATP (EC 1.17.4.2), encoded by NP_721386.1 or NP_722364.1.
- GTP + Reduced thioredoxin → DGTP + H2O + Oxidized thioredoxin in the cytosol. Ribonucleoside triphosphate reductase  GTP (EC 1.17.4.2), encoded by NP_721386.1 or NP_722364.1.
- CTP + Reduced thioredoxin → DCTP + H2O + Oxidized thioredoxin in the cytosol. Ribonucleoside triphosphate reductase  CTP (EC 1.17.4.2), encoded by NP_721386.1 or NP_722364.1.
- DCTP + H2O → DCMP + H+ + Diphosphate in the cytosol. Nucleoside triphosphate pyrophosphorylase (dctp) (EC 3.6.1.65), encoded by NP_720996.1.
- DCMP + H2O → Deoxycytidine + Phosphate in the cytosol. 5'-nucleotidase (dCMP) (EC 3.1.3.89), encoded by NP_721592.1.
- Deoxycytidine + H+ + H2O → Deoxyuridine + Ammonium in the cytosol. Deoxycytidine deaminase (EC 3.5.4.5), encoded by NP_721509.1.